Cardiolipin Biosynthesis CL(18:4(6Z,9Z,12Z,15Z)/16:0/22:5(7Z,10Z,13Z,16Z,19Z)/18:0) (SMP0219215)

Organism: Homo sapiens
Category: Metabolite Pathway / Metabolic

Description
Cardiolipin (CL) is an important component of the inner mitochondrial membrane where it constitutes about 20% of the total lipid composition. It is essential for the optimal function of numerous enzymes that are involved in mitochondrial energy metabolism (Wikipedia). Cardiolipin biosynthesis occurs mainly in the mitochondria, but there also exists an alternative synthesis route for CDP-diacylglycerol that takes place in the endoplasmic reticulum. This second route may supplement this pathway. All membrane-localized enzymes are coloured dark green in the image. First, dihydroxyacetone phosphate (or glycerone phosphate) from glycolysis is used by the cytosolic enzyme glycerol-3-phosphate dehydrogenase [NAD(+)] to synthesize sn-glycerol 3-phosphate. Second, the mitochondrial outer membrane enzyme glycerol-3-phosphate acyltransferase esterifies an acyl-group to the sn-1 position of sn-glycerol 3-phosphate to form 1-acyl-sn-glycerol 3-phosphate (lysophosphatidic acid or LPA). Third, the enzyme 1-acyl-sn-glycerol-3-phosphate acyltransferase converts LPA into phosphatidic acid (PA or 1,2-diacyl-sn-glycerol 3-phosphate) by esterifying an acyl-group to the sn-2 position of the glycerol backbone. PA is then transferred to the inner mitochondrial membrane to continue cardiolipin synthesis. Fourth, magnesium-dependent phosphatidate cytidylyltransferase catalyzes the conversion of PA into CDP-diacylglycerol. Fifth, CDP-diacylglycerol--glycerol-3-phosphate 3-phosphatidyltransferase synthesizes phosphatidylglycerophosphate (PGP). Sixth, phosphatidylglycerophosphatase and protein-tyrosine phosphatase dephosphorylates PGP to form phosphatidylglycerol (PG). Last, cardiolipin synthase catalyzes the synthesis of cardiolipin by transferring a phosphatidyl group from a second CDP-diacylglycerol to PG. It requires a divalent metal cation cofactor.

Proteins
Glycerol-3-phosphate dehydrogenase [NAD(+)], cytoplasmic (GPD1, P21695); 1-Acyl-sn-glycerol-3-phosphate acyltransferase epsilon (AGPAT5, Q9NUQ2); Phosphatidate cytidylyltransferase 2 (CDS2, O95674); CDP-diacylglycerol--glycerol-3-phosphate 3-phosphatidyltransferase, mitochondrial (PGS1, Q32NB8); Phosphatidylglycerophosphatase and protein-tyrosine phosphatase 1 (PTPMT1, Q8WUK0); Cardiolipin synthase (CRLS1, Q9UJA2); Glycerol-3-phosphate acyltransferase

Genes in the diagram
GPAM

Metabolites
CDP-DG(22:5(7Z,10Z,13Z,16Z,19Z)/18:0); Coenzyme A; Cytidine monophosphate; Cytidine triphosphate; Dihydroxyacetone phosphate; Glycerol 3-phosphate; Hydrogen Ion; LysoPA(18:4(6Z,9Z,12Z,15Z)/0:0); NAD; NADH; PA(18:4(6Z,9Z,12Z,15Z)/16:0); PG(16:0/16:0); Phosphate; Pyrophosphate; Stearidonoyl-CoA; Water

Reactions among these elements
1. Dihydroxyacetone phosphate + NADH => Glycerol 3-phosphate + NAD; enzyme: Glycerol-3-phosphate dehydrogenase [NAD(+)], cytoplasmic (GPD1)
2. Stearidonoyl-CoA + Glycerol 3-phosphate => Coenzyme A + LysoPA(18:4(6Z,9Z,12Z,15Z)/0:0); enzyme: Glycerol-3-phosphate acyltransferase (GPAM)

References
PMID 16678169, PMID 21173190, PMID 22409430, PMID 18238778, PMID 16460752, PMID 24549054, PMID 7772607, PMID 14702039, PMID 17974005